One subsystem of bin11_IDBA_re-assembly_contigs.fa_assembly.RAST.mdl (vicru93/Community-scale-metabolic-modelling-in-AD), a genome-scale metabolic model of an organism or community that the file does not name: 7 reactions and 12 genes.
The model file names no subsystems; reactions are grouped by the subsystem or pathway that their identifiers have in BiGG, VMH, KEGG or MetaCyc, so a group may be only a fragment of its pathway.

- ATP + Toxopyrimidine => ADP + H+ + 4-Amino-5-phosphomethyl-2-methylpyrimidine in the cytosol. ATP:4-amino-5-hydroxymethyl-2-methylpyrimidine 5-phosphotransferase (EC 2.7.1.49), encoded by bin11_IDBA_re-assembly_contigs.fa_assembly.RAST.CDS.2481_mRNA and bin11_IDBA_re-assembly_contigs.fa_assembly.RAST.CDS.2481. Rhea 23099, 23097; KEGG R03471; MetaNetX MNXR100664.
- ATP + H+ + 4-Amino-5-phosphomethyl-2-methylpyrimidine => ADP + 4-Amino-2-methyl-5-diphosphomethylpyrimidine in the cytosol. ATP:4-amino-2-methyl-5-phosphomethylpyrimidine phosphotransferase (EC 2.7.4.7), encoded by bin11_IDBA_re-assembly_contigs.fa_assembly.RAST.CDS.2481_mRNA and bin11_IDBA_re-assembly_contigs.fa_assembly.RAST.CDS.2481. Rhea 19894, 19896; KEGG R04509; MetaNetX MNXR103045.
- 4-Methyl-5--2-phosphoethyl-thiazole + 4-Amino-2-methyl-5-diphosphomethylpyrimidine => PPi + Thiamine phosphate in the cytosol. 2-methyl-4-amino-5-hydroxymethylpyrimidine-diphosphate:4-methyl-5-(2-phosphoethyl)-thiazole 2-methyl-4-aminopyridine-5-methenyltransferase (EC 2.5.1.3), encoded by bin11_IDBA_re-assembly_contigs.fa_assembly.RAST.CDS.339 and bin11_IDBA_re-assembly_contigs.fa_assembly.RAST.CDS.339_mRNA. Rhea 22331, 22329; KEGG R03223; MetaNetX MNXR104908.
- ATP + H+ + Thiamine phosphate => ADP + TPP in the cytosol. ATP:thiamin-phosphate phosphotransferase (EC 2.7.4.16), encoded by bin11_IDBA_re-assembly_contigs.fa_assembly.RAST.CDS.1399_mRNA and bin11_IDBA_re-assembly_contigs.fa_assembly.RAST.CDS.1399. Rhea 15914, 15916; KEGG R00617; MetaNetX MNXR104907.
- 2 H+ + 4-Amino-2-methyl-5-diphosphomethylpyrimidine + 2-(2-Carboxy-4-methylthiazol-5-yl)ethyl phosphate => CO2 + PPi + Thiamine phosphate in the cytosol. thiamine-phosphate diphosphorylase (EC 2.5.1.3), encoded by bin11_IDBA_re-assembly_contigs.fa_assembly.RAST.CDS.339 and bin11_IDBA_re-assembly_contigs.fa_assembly.RAST.CDS.339_mRNA. Rhea 47849, 47851; KEGG R10712; MetaNetX MNXR114031.
- ATP + 4-Methyl-5--2-hydroxyethyl-thiazole => ADP + H+ + 4-Methyl-5--2-phosphoethyl-thiazole in the cytosol. ATP:4-methyl-5-(2-hydroxyethyl)-thiazole 2-phosphotransferase (EC 2.7.1.50), encoded by bin11_IDBA_re-assembly_contigs.fa_assembly.RAST.CDS.338 and bin11_IDBA_re-assembly_contigs.fa_assembly.RAST.CDS.338_mRNA. Rhea 24215, 24213; KEGG R04448; MetaNetX MNXR100611.
- S-Adenosyl-L-methionine + AIR => Formate + L-Methionine + H+ + CO + 4-Amino-5-phosphomethyl-2-methylpyrimidine + 5'-Deoxyadenosine in the cytosol. thiC (gene name) (EC 4.1.99.17), encoded by bin11_IDBA_re-assembly_contigs.fa_assembly.RAST.CDS.2019_mRNA and bin11_IDBA_re-assembly_contigs.fa_assembly.RAST.CDS.392 and bin11_IDBA_re-assembly_contigs.fa_assembly.RAST.CDS.392_mRNA and bin11_IDBA_re-assembly_contigs.fa_assembly.RAST.CDS.2019. KEGG R03472.

Subsystem: Thiamine metabolism